Pathway: Glutathione metabolism - Rhodococcus aetherivorans PSBB011
KEGG pathway raet00480
Organism: Rhodococcus aetherivorans PSBB011
Genes are placed on KEGG's reference pathway by orthology. The organism may not use every step.
Only part of this genome's gene assignments is listed here.
Class: Metabolism > Metabolism of other amino acids

Reactions
* L-Glutamate => gamma-L-Glutamyl-L-cysteine. ATP + L-Glutamate + L-Cysteine <=> ADP + Orthophosphate + gamma-L-Glutamyl-L-cysteine (R00894, EC 6.3.2.2). Catalysed by glutamate---cysteine ligase: egtA (JQ505_23505).
* Cys-Gly => Glycine + L-Cysteine. Cys-Gly + H2O <=> L-Cysteine + Glycine (R00899, EC 3.4.11.2). Catalysed by aminopeptidase N: pepN (JQ505_19890).
* R-S-Cysteinylglycine => S-Substituted L-cysteine + Glycine. R-S-Cysteinylglycine + H2O <=> S-Substituted L-cysteine + Glycine (R04951, EC 3.4.11.2). Catalysed by aminopeptidase N: pepN.
* NADP+ => NADPH. 6-Phospho-D-gluconate + NADP+ <=> D-Ribulose 5-phosphate + CO2 + NADPH + H+ (R01528, EC 1.1.1.44). Catalysed by 6-phosphogluconate dehydrogenase: gndA (JQ505_16670).
